AGORA2 Escherichia coli DEC2B: Butanoate metabolism
Organism: Escherichia coli DEC2B
10 reactions and 11 genes.

1. 2-hydroxyglutarate dehydrogenase (2HYDOGDH), EC 1.1.99.2
   2-Oxoglutarate + H+ + NADH ⇌ 2-hydroxyglutarate + NAD+  (cytosol)
   Genes: WP_001339309.1

2. (S)-3-Hydroxybutanoyl-coa[c] 3-epimerase (3HBCOAE), EC 5.1.2.3
   (S)-3-hydroxybutanoyl-CoA(4-) ⇌ (R)-3-hydroxybutanoyl-CoA(4-)  (cytosol)
   Genes: (BC68_RS02985 or BC68_RS10670) or (BC68_RS02985 or BC68_RS10670)

3. Acetyl-CoA:acetoacetyl-CoA transferase, reversible (ACACCTr), EC 2.8.3.8
   Acetoacetyl-CoA + Acetate ⇌ Acetoacetate + Acetyl-CoA  (cytosol)
   Genes: (BC68_RS14650 or BC68_RS11215) and (BC68_RS11220 or BC68_RS14650)

4. (R)-3-Hydroxybutanoate:NAD+ oxidoreductase (BDH), EC 1.1.1.30
   (R)-3-hydroxybutyrate + NAD+ ⇌ Acetoacetate + H+ + NADH  (cytosol)
   Genes: BC68_RS08925

5. Acetyl-CoA:butyrate-CoA transferase, reversible (BUTCTr), EC 2.8.3.8
   Acetate + Butanoyl-CoA ⇌ Acetyl-CoA + Butyrate  (cytosol)
   Genes: (BC68_RS14650 or BC68_RS11215) and (BC68_RS14650 or BC68_RS11220)

6. glutaryl-CoA dehydrogenase (GLUTCOADH2), EC 1.3.8.6
   FAD + glutaryl-CoA(5-) + H+ → crotonoyl-CoA(4-) + CO2 + FADH2  (cytosol)

7. acyl-CoA dehydrogenase (butanoyl-CoA) (ACOAD1), EC 1.3.8.1
   crotonoyl-CoA(4-) + H+ + NADH ⇌ Butanoyl-CoA + NAD+  (cytosol)
   Genes: BC68_RS21790

8. malate decarboxylating oxidoreductase (decarboxylating) (MALDDH), EC 1.1.1.83
   D-Malate + NAD+ → CO2 + NADH + Pyruvate  (cytosol)
   Genes: BC68_RS13940 and BC68_RS13940

9. succinate-semialdehyde dehydrogenase (NAD), reversible (SSALxr), EC 1.2.1.16, 1.2.1.24
   H2O + NAD+ + Succinic semialdehyde ⇌ 2 H+ + NADH + Succinate  (cytosol)
   Genes: BC68_RS15300

10. succinate-semialdehyde dehydrogenase (NADP), reversible (SSALyr), EC 1.2.1.16
   H2O + NADP+ + Succinic semialdehyde ⇌ 2 H+ + NADPH + Succinate  (cytosol)
   Genes: BC68_RS09310